One subsystem of Path2Models BMID000000141481, a genome-scale metabolic model of Gardnerella vaginalis (strain ATCC 14019 / 317): 9 reactions and 7 genes.
The model assigns no subsystems; reactions are grouped by the KEGG pathway of their KEGG reaction, so a group may be only a fragment of its pathway. Arrows are two-way because the pipeline did not curate directions.

- D-fructofuranose 1,6-bisphosphate(4-) ⇌ D-glyceraldehyde 3-phosphate + glycerone phosphate in the intracellular. D-fructose-1,6-bisphosphate D-glyceraldehyde-3-phosphate-lyase (glycerone-phosphate-forming) (EC 4.1.2.13), encoded by HMPREF0421_20056 or MetaCyc_GI3V_57_MONOMER. KEGG R01068, R01070.
- glycerone phosphate ⇌ D-glyceraldehyde 3-phosphate in the intracellular. D-glyceraldehyde-3-phosphate aldose-ketose-isomerase (EC 5.3.1.1), encoded by HMPREF0421_20768 or MetaCyc_GI3V_801_MONOMER. KEGG R01015.
- D-glyceraldehyde + glycerone phosphate ⇌ D-fructofuranose 1-phosphate(2-) in the intracellular. D-Fructose 1-phosphate D-glyceraldehyde-3-phosphate-lyase (EC 4.1.2.13), encoded by HMPREF0421_20056 or MetaCyc_GI3V_57_MONOMER. KEGG R02568.
- H(+) + D-fructofuranose 1,6-bisphosphate(4-) + ADP ⇌ ATP + beta-D-fructofuranose 6-phosphate(2-) in the intracellular. ATP:D-fructose-6-phosphate 1-phosphotransferase (EC 2.7.1.11), no gene assigned. KEGG R00756, R04779.
- H(+) + ADP + beta-D-fructofuranose 6-phosphate(2-) ⇌ beta-D-fructofuranose + ATP in the intracellular. ATP:D-fructose 6-phosphotransferase (EC 2.7.1.1, 2.7.1.4), encoded by HMPREF0421_21188 or MetaCyc_GI3V_1229_MONOMER. KEGG R00760, R00867.
- beta-D-fructofuranose 6-phosphate(2-) ⇌ D-mannopyranose 6-phosphate(2-) in the intracellular. D-mannose-6-phosphate aldose-ketose-isomerase (EC 5.3.1.8), no gene assigned. KEGG R00772, R01819.
- alpha-D-mannose 1-phosphate(2-) ⇌ D-mannopyranose 6-phosphate(2-) in the intracellular. D-mannose 6-phosphate 1,6-phosphomutase (EC 5.4.2.8), encoded by MetaCyc_GI3V_1031_MONOMER. KEGG R01818.
- H(+) + GTP + alpha-D-mannose 1-phosphate(2-) ⇌ diphosphate(3-) + GDP-alpha-D-mannose in the intracellular. GTP:alpha-D-mannose-1-phosphate guanylyltransferase (EC 2.7.7.13), no gene assigned. KEGG R00885.
- L-rhamnofuranose ⇌ L-rhamnopyranose in the intracellular. R02438, no gene assigned. KEGG R02438.

Genes: HMPREF0421_20056, MetaCyc_GI3V_57_MONOMER, HMPREF0421_20768, MetaCyc_GI3V_801_MONOMER, HMPREF0421_21188, MetaCyc_GI3V_1229_MONOMER, MetaCyc_GI3V_1031_MONOMER

Subsystem: Fructose and mannose metabolism